A KEGG organism pathway
Organism: Salmonella enterica subsp. enterica serovar Heidelberg B182 (Prokaryotes > Bacteria > Enterobacteria > Salmonella)
The steps and any description are KEGG's general ones. This genome's genes are matched to them by orthology.

## Reaction sequence 1
(1) Malonyl-[acyl-carrier protein] => Malonyl-[acp] methyl ester. S-Adenosyl-L-methionine + Malonyl-[acyl-carrier protein] <=> S-Adenosyl-L-homocysteine + Malonyl-[acp] methyl ester (R09543, EC 2.1.1.197). Catalysed by malonyl-CoA O-methyltransferase: SU5_01468.
(2) Malonyl-[acp] methyl ester => 3-Ketoglutaryl-[acp] methyl ester. Malonyl-[acp] methyl ester + Malonyl-[acyl-carrier protein] <=> 3-Ketoglutaryl-[acp] methyl ester + CO2 + Acyl-carrier protein (R10115, EC 2.3.1.179, 2.3.1.41). Catalysed by 3-oxoacyl-[acyl-carrier-protein] synthase I: SU5_02973; 3-oxoacyl-[acyl-carrier-protein] synthase II: SU5_01823.
(3) 3-Ketoglutaryl-[acp] methyl ester => 3-Hydroxyglutaryl-[acp] methyl ester. 3-Ketoglutaryl-[acp] methyl ester + NADPH + H+ <=> 3-Hydroxyglutaryl-[acp] methyl ester + NADP+ (R10116, EC 1.1.1.100). Catalysed by 3-oxoacyl-[acyl-carrier protein] reductase: SU5_01821, SU5_03525.
(4) 3-Hydroxyglutaryl-[acp] methyl ester => Enoylglutaryl-[acp] methyl ester. 3-Hydroxyglutaryl-[acp] methyl ester <=> Enoylglutaryl-[acp] methyl ester + H2O (R10117, EC 4.2.1.59). Catalysed by 3-hydroxyacyl-[acyl-carrier-protein] dehydratase: SU5_0876.
(5) Enoylglutaryl-[acp] methyl ester => Glutaryl-[acp] methyl ester. Enoylglutaryl-[acp] methyl ester + NADPH + H+ <=> Glutaryl-[acp] methyl ester + NADP+ (R10118, EC 1.3.1.10). Catalysed by enoyl-[acyl-carrier protein] reductase I: SU5_02309.
(6) Glutaryl-[acp] methyl ester => 3-Ketopimeloyl-[acp] methyl ester. Glutaryl-[acp] methyl ester + Malonyl-[acyl-carrier protein] <=> 3-Ketopimeloyl-[acp] methyl ester + CO2 + Acyl-carrier protein (R10119, EC 2.3.1.179, 2.3.1.41). Catalysed by 3-oxoacyl-[acyl-carrier-protein] synthase I: SU5_02973; 3-oxoacyl-[acyl-carrier-protein] synthase II: SU5_01823.
(7) 3-Ketopimeloyl-[acp] methyl ester => 3-Hydroxypimeloyl-[acp] methyl ester. 3-Ketopimeloyl-[acp] methyl ester + NADPH + H+ <=> 3-Hydroxypimeloyl-[acp] methyl ester + NADP+ (R10120, EC 1.1.1.100). Catalysed by 3-oxoacyl-[acyl-carrier protein] reductase: SU5_01821, SU5_03525.
(8) 3-Hydroxypimeloyl-[acp] methyl ester => Enoylpimeloyl-[acp] methyl ester. 3-Hydroxypimeloyl-[acp] methyl ester <=> Enoylpimeloyl-[acp] methyl ester + H2O (R10121, EC 4.2.1.59). Catalysed by 3-hydroxyacyl-[acyl-carrier-protein] dehydratase: SU5_0876.
(9) Enoylpimeloyl-[acp] methyl ester => Pimeloyl-[acyl-carrier protein] methyl ester. Enoylpimeloyl-[acp] methyl ester + NADPH + H+ <=> Pimeloyl-[acyl-carrier protein] methyl ester + NADP+ (R10122, EC 1.3.1.10). Catalysed by enoyl-[acyl-carrier protein] reductase I: SU5_02309.
(10) Pimeloyl-[acyl-carrier protein] methyl ester => Pimeloyl-[acyl-carrier protein]. Pimeloyl-[acyl-carrier protein] methyl ester + H2O <=> Pimeloyl-[acyl-carrier protein] + Methanol (R09725, EC 3.1.1.85). Catalysed by pimeloyl-[acyl-carrier protein] methyl ester esterase: SU5_03985.

## Reaction sequence 2
(1) Pimeloyl-[acyl-carrier protein] => 8-Amino-7-oxononanoate. Pimeloyl-[acyl-carrier protein] + L-Alanine <=> 8-Amino-7-oxononanoate + Acyl-carrier protein + CO2 (R10124, EC 2.3.1.47). Catalysed by 8-amino-7-oxononanoate synthase: SU5_01467.
(2) New starting compound: Pimeloyl-CoA => 8-Amino-7-oxononanoate. Pimeloyl-CoA + L-Alanine <=> 8-Amino-7-oxononanoate + CoA + CO2 (R03210, EC 2.3.1.47). Catalysed by 8-amino-7-oxononanoate synthase: SU5_01467.
(3) 8-Amino-7-oxononanoate => 7,8-Diaminononanoate. S-Adenosyl-L-methionine + 8-Amino-7-oxononanoate <=> S-Adenosyl-4-methylthio-2-oxobutanoate + 7,8-Diaminononanoate (R03231, EC 2.6.1.62). Catalysed by adenosylmethionine---8-amino-7-oxononanoate aminotransferase: SU5_01465.
(4) 7,8-Diaminononanoate => Dethiobiotin. ATP + 7,8-Diaminononanoate + CO2 <=> ADP + Orthophosphate + Dethiobiotin (R03182, EC 6.3.3.3). Catalysed by dethiobiotin synthetase: SU5_01469, SU5_02099.
(5) Dethiobiotin => Biotin. Dethiobiotin + Sulfur donor + 2 S-Adenosyl-L-methionine + 2 e- + 2 H+ <=> Biotin + 2 L-Methionine + 2 5'-Deoxyadenosine (R01078, EC 2.8.1.6). Catalysed by biotin synthase: SU5_01466.

## Further reactions
* 8-Amino-7-(carboxyamino)nonanoate => Dethiobiotin. 8-Amino-7-(carboxyamino)nonanoate + ATP <=> Dethiobiotin + ADP + Orthophosphate (R12934, EC 6.3.3.3). Catalysed by dethiobiotin synthetase: SU5_01469, SU5_02099.
* Biotin => Biotinyl-5'-AMP. ATP + Biotin <=> Diphosphate + Biotinyl-5'-AMP (R01074, EC 6.3.4.15). Catalysed by BirA family transcriptional regulator, biotin operon repressor / biotin---[acetyl-CoA-carboxylase] ligase: SU5_0224.
* Biotinyl-5'-AMP => Holo-[carboxylase]. Biotinyl-5'-AMP + Apo-[carboxylase] <=> AMP + Holo-[carboxylase] (R05145, EC 6.3.4.15). Catalysed by BirA family transcriptional regulator, biotin operon repressor / biotin---[acetyl-CoA-carboxylase] ligase: SU5_0224.
* Biotin sulfoxide => Biotin. Biotin sulfoxide + NADPH + H+ <=> Biotin + NADP+ + H2O (R10127, EC 1.-.-.-). Catalysed by biotin/methionine sulfoxide reductase: SU5_04120.

Name of this pathway: Biotin metabolism - Salmonella enterica subsp. enterica serovar Heidelberg B182
KEGG pathway shb00780
Class: Metabolism > Metabolism of cofactors and vitamins

Biotin (vitamin H or vitamin B7) is the essential cofactor of biotin-dependent carboxylases, such as pyruvate carboxylase and acetyl-CoA carboxylase. Mammals cannot synthesize biotin, while in bacteria, fungi, and plants it is synthesized from pimelate thioester through different pathways. In E. coli and many organisms, pimelate thioester is derived from malonyl-ACP. The pathway starts with the methylation to malonyl-ACP methyl ester, followed by the fatty acid chain elongation cycle to form pimeloyl-ACP methyl ester, which is then demethylated to form pimeloyl-ACP. Pimeloyl-ACP is converted to biotin through the final four steps in the biotin bicyclic ring assembly, which are conserved among biotin-producing organisms. In B. subtilis, biotin is derived from pimeloyl-ACP formed by oxidative cleavage of long-chain acyl-ACPs. Some bacteria synthesize biotin from pimeloyl-CoA derived from pimelate. Biotin is covalently attached to biotin-dependent carboxylase by biotin protein ligase, also known as holocarboxylase synthase in mammals, to form an active holocarboxylase. After degradation of the biotinylated carboxylase into biocytin, it is further degraded by biotinidase to release free biotin, which is recycled in holocarboxylase synthesis. Biotin is catabolized by beta-oxidation of the valeric acid side chain or oxidation of sulfur in the heterocyclic ring.

## Modules complete in this genome
* Biotin biosynthesis, pimeloyl-ACP/CoA => biotin (M00123)
* Pimeloyl-ACP biosynthesis, BioC-BioH pathway, malonyl-ACP => pimeloyl-ACP (M00572)
